# Metabolic pathways - Filimonas lacunae (part 3 of 7)
KEGG pathway fln01100
Organism: Filimonas lacunae (Prokaryotes > Bacteria > Bacteroidota > Filimonas)
Projected from a reference pathway through KEGG orthologs, so not all of it need apply to this organism.

Guanine ribonucleotide degradation, GMP => Urate (module M00959, complete in this genome):
4) Xanthine <=> Urate. Xanthine + NAD+ + H2O <=> Urate + NADH + H+ (R02103, EC 1.17.1.4). Catalysed by xanthine dehydrogenase YagR molybdenum-binding subunit: FLA_3051; xanthine dehydrogenase YagS FAD-binding subunit: FLA_3050; xanthine dehydrogenase YagT iron-sulfur-binding subunit: FLA_3049.

Thiamine salvage pathway, HMP/HET => TMP (module M00899, complete in this genome):
1) 5-(2-Hydroxyethyl)-4-methylthiazole <=> 4-Methyl-5-(2-phosphooxyethyl)thiazole. ATP + 5-(2-Hydroxyethyl)-4-methylthiazole <=> ADP + 4-Methyl-5-(2-phosphooxyethyl)thiazole (R04448, EC 2.7.1.50). Catalysed by hydroxyethylthiazole kinase: FLA_1144.
2) New starting compound: 4-Amino-5-hydroxymethyl-2-methylpyrimidine <=> 4-Amino-2-methyl-5-(phosphooxymethyl)pyrimidine. ATP + 4-Amino-5-hydroxymethyl-2-methylpyrimidine <=> ADP + 4-Amino-2-methyl-5-(phosphooxymethyl)pyrimidine (R03471, EC 2.7.1.49). Catalysed by hydroxymethylpyrimidine/phosphomethylpyrimidine kinase: FLA_1146.
3) 4-Amino-2-methyl-5-(phosphooxymethyl)pyrimidine <=> 4-Amino-5-hydroxymethyl-2-methylpyrimidine diphosphate. ATP + 4-Amino-2-methyl-5-(phosphooxymethyl)pyrimidine <=> ADP + 4-Amino-5-hydroxymethyl-2-methylpyrimidine diphosphate (R04509, EC 2.7.4.7). Catalysed by hydroxymethylpyrimidine/phosphomethylpyrimidine kinase: FLA_1146.
4) 4-Amino-5-hydroxymethyl-2-methylpyrimidine diphosphate + 4-Methyl-5-(2-phosphooxyethyl)thiazole <=> Thiamin monophosphate. 4-Amino-5-hydroxymethyl-2-methylpyrimidine diphosphate + 4-Methyl-5-(2-phosphooxyethyl)thiazole <=> Diphosphate + Thiamin monophosphate (R03223, EC 2.5.1.3). Catalysed by thiamine-phosphate pyrophosphorylase: FLA_1145, FLA_5228, FLA_5229.

GDP-DDmanHep biosynthesis, sedoheptulose-7P => GDP-DDmanHep (module M01028, complete in this genome):
1) Sedoheptulose 7-phosphate <=> D-glycero-alpha-D-manno-Heptose 7-phosphate (R09769, EC 5.3.1.28). Catalysed by D-sedoheptulose 7-phosphate isomerase: FLA_2280.
2) D-glycero-alpha-D-manno-Heptose 7-phosphate <=> D-glycero-alpha-D-manno-Heptose 1,7-bisphosphate. D-glycero-alpha-D-manno-Heptose 7-phosphate + ATP <=> D-glycero-alpha-D-manno-Heptose 1,7-bisphosphate + ADP (R09770, EC 2.7.1.168). Catalysed by D-glycero-alpha-D-manno-heptose-7-phosphate kinase: FLA_6276.
3) D-glycero-alpha-D-manno-Heptose 1,7-bisphosphate <=> D-glycero-alpha-D-manno-Heptose 1-phosphate. D-glycero-alpha-D-manno-Heptose 1,7-bisphosphate + H2O <=> D-glycero-alpha-D-manno-Heptose 1-phosphate + Orthophosphate (R09771, EC 3.1.3.83). Catalysed by D-glycero-D-manno-heptose 1,7-bisphosphate phosphatase: FLA_0470, FLA_2278.
4) D-glycero-alpha-D-manno-Heptose 1-phosphate <=> GDP-D-glycero-alpha-D-manno-heptose. D-glycero-alpha-D-manno-Heptose 1-phosphate + GTP <=> GDP-D-glycero-alpha-D-manno-heptose + Diphosphate (R09772, EC 2.7.7.71). Catalysed by D-glycero-alpha-D-manno-heptose 1-phosphate guanylyltransferase: FLA_2279.

C10-C20 isoprenoid biosynthesis, bacteria (module M00364, complete in this genome):
1) Dimethylallyl diphosphate + Isopentenyl diphosphate <=> Geranyl diphosphate. Dimethylallyl diphosphate + Isopentenyl diphosphate <=> Diphosphate + Geranyl diphosphate (R01658, EC 2.5.1.1). Catalysed by geranylgeranyl diphosphate synthase, type II: FLA_2551.
2) Geranyl diphosphate + Isopentenyl diphosphate <=> trans,trans-Farnesyl diphosphate. Geranyl diphosphate + Isopentenyl diphosphate <=> Diphosphate + trans,trans-Farnesyl diphosphate (R02003, EC 2.5.1.10). Catalysed by geranylgeranyl diphosphate synthase, type II: FLA_2551.
3) trans,trans-Farnesyl diphosphate + Isopentenyl diphosphate <=> Geranylgeranyl diphosphate. trans,trans-Farnesyl diphosphate + Isopentenyl diphosphate <=> Diphosphate + Geranylgeranyl diphosphate (R02061, EC 2.5.1.29). Catalysed by geranylgeranyl diphosphate synthase, type II: FLA_2551.

Proline biosynthesis, glutamate => proline (module M00015, complete in this genome):
1) L-Glutamate <=> L-Glutamyl 5-phosphate. ATP + L-Glutamate <=> ADP + L-Glutamyl 5-phosphate (R00239, EC 2.7.2.11). Catalysed by glutamate 5-kinase: FLA_1606.
2) L-Glutamyl 5-phosphate <=> L-Glutamate 5-semialdehyde. L-Glutamate 5-semialdehyde + Orthophosphate + NADP+ <=> L-Glutamyl 5-phosphate + NADPH + H+ (R03313, EC 1.2.1.41). Catalysed by glutamate-5-semialdehyde dehydrogenase: FLA_1607.
3) L-Glutamate 5-semialdehyde <=> (S)-1-Pyrroline-5-carboxylate. L-Glutamate 5-semialdehyde <=> (S)-1-Pyrroline-5-carboxylate + H2O (R03314). Non-enzymatic.
4) (S)-1-Pyrroline-5-carboxylate <=> L-Proline. Reaction R01251 (FLA_4656), as in step 3 of module M00972.

Phosphatidylethanolamine (PE) biosynthesis, PA => PS => PE (module M00093, complete in this genome):
1) Phosphatidate <=> CDP-diacylglycerol. CTP + Phosphatidate <=> Diphosphate + CDP-diacylglycerol (R01799, EC 2.7.7.41). Catalysed by phosphatidate cytidylyltransferase: FLA_5963.
2) CDP-diacylglycerol <=> Phosphatidylserine. CDP-diacylglycerol + L-Serine <=> CMP + Phosphatidylserine (R01800, EC 2.7.8.8). Catalysed by CDP-diacylglycerol---serine O-phosphatidyltransferase: FLA_0259.
3) Phosphatidylserine <=> Phosphatidylethanolamine. Phosphatidylserine <=> Phosphatidylethanolamine + CO2 (R02055, EC 4.1.1.65). Catalysed by phosphatidylserine decarboxylase: FLA_5964.

Glycogen biosynthesis, glucose-1P => glycogen/starch (module M00854, complete in this genome):
1) D-Glucose 1-phosphate <=> UDP-glucose. Reaction R00289. No gene is listed for this step.
2) UDP-glucose <=> Amylose. Reaction R00292. No gene is listed for this step.
3) From the substrate of step 1: D-Glucose 1-phosphate <=> ADP-glucose. ATP + D-Glucose 1-phosphate <=> Diphosphate + ADP-glucose (R00948, EC 2.7.7.27). Catalysed by glucose-1-phosphate adenylyltransferase: FLA_4141.
4) ADP-glucose <=> Amylose. ADP-glucose + Amylose <=> ADP + Amylose (R02421, EC 2.4.1.21). Catalysed by starch synthase: FLA_1227, FLA_4142.
5) Amylose <=> Starch (R02110, EC 2.4.1.18). Catalysed by 1,4-alpha-glucan branching enzyme: FLA_3909.

GDP-Man biosynthesis, Fru-6P => GDP-Man (module M01000, complete in this genome):
1) D-Fructose 6-phosphate <=> D-Mannose 6-phosphate. D-Mannose 6-phosphate <=> D-Fructose 6-phosphate (R00772, EC 5.3.1.8). Catalysed by mannose-6-phosphate isomerase: FLA_0541.
2) D-Mannose 6-phosphate <=> D-Mannose 1-phosphate (R01818, EC 5.4.2.8). Catalysed by phosphomannomutase: FLA_1803.
3) D-Mannose 1-phosphate <=> GDP-mannose. GTP + D-Mannose 1-phosphate <=> Diphosphate + GDP-mannose (R00885, EC 2.7.7.13). Catalysed by mannose-1-phosphate guanylyltransferase: FLA_1585, FLA_5781.

Cysteine biosynthesis, serine => cysteine (module M00021, complete in this genome):
1) L-Serine <=> O-Acetyl-L-serine. L-Serine + Acetyl-CoA <=> O-Acetyl-L-serine + CoA (R00586, EC 2.3.1.30). Catalysed by serine O-acetyltransferase: FLA_4850.
2) O-Acetyl-L-serine + Hydrogen sulfide <=> L-Cysteine. O-Acetyl-L-serine + Hydrogen sulfide <=> L-Cysteine + Acetate (R00897, EC 2.5.1.47). Catalysed by cysteine synthase: FLA_3429, FLA_4849.

Cysteine biosynthesis, homocysteine + serine => cysteine (module M00338, complete in this genome):
1) L-Serine + L-Homocysteine <=> L-Cystathionine. L-Serine + L-Homocysteine <=> L-Cystathionine + H2O (R01290, EC 4.2.1.22). Catalysed by cystathionine beta-synthase: FLA_4253.
2) L-Cystathionine <=> L-Cysteine. L-Cystathionine + H2O <=> L-Cysteine + Ammonia + 2-Oxobutanoate (R01001, EC 4.4.1.1). Catalysed by cystathionine gamma-lyase: FLA_5895.

GDP-L-Fuc biosynthesis, GDP-Man => GDP-L-Fuc (module M01016, complete in this genome):
1) GDP-mannose <=> GDP-4-dehydro-6-deoxy-D-mannose. GDP-mannose <=> GDP-4-dehydro-6-deoxy-D-mannose + H2O (R00888, EC 4.2.1.47). Catalysed by GDPmannose 4,6-dehydratase: FLA_0267, FLA_6280.
2) GDP-4-dehydro-6-deoxy-D-mannose <=> GDP-L-fucose. GDP-L-fucose + NADP+ <=> GDP-4-dehydro-6-deoxy-D-mannose + NADPH + H+ (R05692, EC 1.1.1.271). Catalysed by GDP-L-fucose synthase: FLA_0266.

KDO2-lipid A biosynthesis, Raetz pathway, LpxL-LpxM type (module M00060, partly present):
1) UDP-N-acetyl-alpha-D-glucosamine <=> UDP-3-O-(3-hydroxytetradecanoyl)-N-acetylglucosamine. (3R)-3-Hydroxytetradecanoyl-[acyl-carrier protein] + UDP-N-acetyl-alpha-D-glucosamine <=> Acyl-carrier protein + UDP-3-O-(3-hydroxytetradecanoyl)-N-acetylglucosamine (R04567, EC 2.3.1.129). Catalysed by UDP-N-acetylglucosamine acyltransferase: FLA_6203.
2) UDP-3-O-(3-hydroxytetradecanoyl)-N-acetylglucosamine <=> UDP-3-O-(3-hydroxytetradecanoyl)-D-glucosamine. UDP-3-O-(3-hydroxytetradecanoyl)-N-acetylglucosamine + H2O <=> UDP-3-O-(3-hydroxytetradecanoyl)-D-glucosamine + Acetate (R04587, EC 3.5.1.108). Catalysed by UDP-3-O-[3-hydroxymyristoyl] N-acetylglucosamine deacetylase / 3-hydroxyacyl-[acyl-carrier-protein] dehydratase: FLA_5127.
3) UDP-3-O-(3-hydroxytetradecanoyl)-D-glucosamine <=> UDP-2,3-bis(3-hydroxytetradecanoyl)glucosamine. UDP-3-O-(3-hydroxytetradecanoyl)-D-glucosamine + (3R)-3-Hydroxytetradecanoyl-[acyl-carrier protein] <=> UDP-2,3-bis(3-hydroxytetradecanoyl)glucosamine + Acyl-carrier protein (R04550, EC 2.3.1.191). Catalysed by UDP-3-O-[3-hydroxymyristoyl] glucosamine N-acyltransferase: FLA_5126, FLA_5972.
4) UDP-2,3-bis(3-hydroxytetradecanoyl)glucosamine <=> Lipid X. UDP-2,3-bis(3-hydroxytetradecanoyl)glucosamine + H2O <=> UMP + Lipid X (R04549, EC 3.6.1.54). Catalysed by UDP-2,3-diacylglucosamine hydrolase: FLA_5977.
5) UDP-2,3-bis(3-hydroxytetradecanoyl)glucosamine + Lipid X <=> Lipid A disaccharide. UDP-2,3-bis(3-hydroxytetradecanoyl)glucosamine + Lipid X <=> UDP + Lipid A disaccharide (R04606, EC 2.4.1.182). Catalysed by lipid-A-disaccharide synthase: FLA_0555.
6) Lipid A disaccharide <=> 2,3,2'3'-Tetrakis(3-hydroxytetradecanoyl)-D-glucosaminyl-1,6-beta-D-glucosamine 1,4'-bisphosphate. ATP + Lipid A disaccharide <=> ADP + 2,3,2'3'-Tetrakis(3-hydroxytetradecanoyl)-D-glucosaminyl-1,6-beta-D-glucosamine 1,4'-bisphosphate (R04657, EC 2.7.1.130). Catalysed by tetraacyldisaccharide 4'-kinase: FLA_2553.
7) 2,3,2'3'-Tetrakis(3-hydroxytetradecanoyl)-D-glucosaminyl-1,6-beta-D-glucosamine 1,4'-bisphosphate <=> 3-Deoxy-D-manno-octulosonyl-lipid IV(A). 2,3,2'3'-Tetrakis(3-hydroxytetradecanoyl)-D-glucosaminyl-1,6-beta-D-glucosamine 1,4'-bisphosphate + CMP-3-deoxy-D-manno-octulosonate <=> 3-Deoxy-D-manno-octulosonyl-lipid IV(A) + CMP (R04658, EC 2.4.99.12). Catalysed by 3-deoxy-D-manno-octulosonic-acid transferase: FLA_0663.
8) 3-Deoxy-D-manno-octulosonyl-lipid IV(A) <=> KDO2-lipid IVA. 3-Deoxy-D-manno-octulosonyl-lipid IV(A) + CMP-3-deoxy-D-manno-octulosonate <=> KDO2-lipid IVA + CMP (R05074, EC 2.4.99.13). Catalysed by 3-deoxy-D-manno-octulosonic-acid transferase: FLA_0663.
9) KDO2-lipid IVA <=> Lauroyl-KDO2-lipid IV(A). Dodecanoyl-[acyl-carrier protein] + KDO2-lipid IVA <=> Lauroyl-KDO2-lipid IV(A) + Acyl-carrier protein (R05146, EC 2.3.1.241). Catalysed by Kdo2-lipid IVA lauroyltransferase/acyltransferase: FLA_5878.
10) Lauroyl-KDO2-lipid IV(A) <=> KDO2-lipid A. Reaction R05075. No gene is listed for this step.

Lysine biosynthesis, succinyl-DAP pathway, aspartate => lysine (module M00016, partly present):
1) L-Aspartate <=> 4-Phospho-L-aspartate. Reaction R00480 (FLA_0648, FLA_4254, FLA_4568), as in step 1 of module M00527.
2) 4-Phospho-L-aspartate <=> L-Aspartate 4-semialdehyde. Reaction R02291 (FLA_5351), as in step 2 of module M00527.
3) L-Aspartate 4-semialdehyde <=> (2S,4S)-4-Hydroxy-2,3,4,5-tetrahydrodipicolinate. Reaction R10147 (FLA_3922), as in step 3 of module M00527.
4) (2S,4S)-4-Hydroxy-2,3,4,5-tetrahydrodipicolinate <=> 2,3,4,5-Tetrahydrodipicolinate. Reaction R04198 (FLA_3364, FLA_4278), as in step 4 of module M00527. Alternatively: Reaction R04199 (FLA_3364, FLA_4278), as in step 4 of module M00527.
5) 2,3,4,5-Tetrahydrodipicolinate <=> N-Succinyl-2-L-amino-6-oxoheptanedioate. Succinyl-CoA + 2,3,4,5-Tetrahydrodipicolinate + H2O <=> CoA + N-Succinyl-2-L-amino-6-oxoheptanedioate (R04365, EC 2.3.1.117). Catalysed by 2,3,4,5-tetrahydropyridine-2,6-dicarboxylate N-succinyltransferase: FLA_4091.
6) N-Succinyl-2-L-amino-6-oxoheptanedioate <=> N-Succinyl-LL-2,6-diaminoheptanedioate. N-Succinyl-LL-2,6-diaminoheptanedioate + 2-Oxoglutarate <=> N-Succinyl-2-L-amino-6-oxoheptanedioate + L-Glutamate (R04475, EC 2.6.1.17). Catalysed by acetylornithine/N-succinyldiaminopimelate aminotransferase: FLA_5678.
7) N-Succinyl-LL-2,6-diaminoheptanedioate <=> LL-2,6-Diaminoheptanedioate. Reaction R02734. No gene is listed for this step.
8) LL-2,6-Diaminoheptanedioate <=> meso-2,6-Diaminoheptanedioate. Reaction R02735 (FLA_3204), as in step 6 of module M00527.
9) meso-2,6-Diaminoheptanedioate <=> L-Lysine. Reaction R00451 (FLA_0178), as in step 7 of module M00527.

Methionine biosynthesis, aspartate => homoserine => methionine (module M00017, partly present):
1) L-Aspartate <=> 4-Phospho-L-aspartate. Reaction R00480 (FLA_0648, FLA_4254, FLA_4568), as in step 1 of module M00527.
2) 4-Phospho-L-aspartate <=> L-Aspartate 4-semialdehyde. Reaction R02291 (FLA_5351), as in step 2 of module M00527.
3) L-Aspartate 4-semialdehyde <=> L-Homoserine. Reaction R01773 (FLA_4856, FLA_4568), as in step 3 of module M00018. Alternatively: Reaction R01775 (FLA_4856, FLA_4568), as in step 3 of module M00018.
4) L-Homoserine <=> O-Succinyl-L-homoserine. Succinyl-CoA + L-Homoserine <=> CoA + O-Succinyl-L-homoserine (R01777, EC 2.3.1.46). Catalysed by homoserine O-acetyltransferase/O-succinyltransferase: FLA_4855.
5) O-Succinyl-L-homoserine <=> L-Cystathionine. Reaction R03260. No gene is listed for this step.
6) From the product of step 3: L-Homoserine <=> O-Phospho-L-homoserine. Reaction R01771 (FLA_4569), as in step 4 of module M00018.
7) O-Phospho-L-homoserine <=> L-Cystathionine. Reaction R13363. No gene is listed for this step.
8) L-Cystathionine <=> L-Homocysteine. L-Cystathionine + H2O <=> L-Homocysteine + Ammonia + Pyruvate (R01286, EC 4.4.1.13). Catalysed by cysteine-S-conjugate beta-lyase: FLA_4854.
9) L-Homocysteine <=> L-Methionine. 5-Methyltetrahydrofolate + L-Homocysteine <=> Tetrahydrofolate + L-Methionine (R00946, EC 2.1.1.13). Catalysed by 5-methyltetrahydrofolate--homocysteine methyltransferase: FLA_6032, FLA_6033. Alternatively: 5-Methyltetrahydropteroyltri-L-glutamate + L-Homocysteine <=> Tetrahydropteroyltri-L-glutamate + L-Methionine (R04405, EC 2.1.1.14). Catalysed by 5-methyltetrahydropteroyltriglutamate--homocysteine methyltransferase: FLA_6309.

Reductive citrate cycle (Arnon-Buchanan cycle) (module M00173, partly present):
1) Acetyl-CoA <=> Pyruvate. Reaction R01196 or R10866. No gene is listed for this step.
2) Pyruvate <=> Phosphoenolpyruvate. ATP + Pyruvate + H2O <=> AMP + Phosphoenolpyruvate + Orthophosphate (R00199, EC 2.7.9.2). Catalysed by pyruvate, water dikinase: FLA_3592.
3) Phosphoenolpyruvate <=> Oxaloacetate. Orthophosphate + Oxaloacetate <=> H2O + Phosphoenolpyruvate + CO2 (R00345, EC 4.1.1.31). Catalysed by phosphoenolpyruvate carboxylase: FLA_0616.
4) Oxaloacetate <=> (S)-Malate. Reaction R00342 (FLA_4669), as in step 10 of module M00009.
5) (S)-Malate <=> Fumarate. Reaction R01082 (FLA_5039), as in step 9 of module M00009.
6) Fumarate <=> Succinate. Reaction R02164 (FLA_0397, FLA_0396, FLA_0398), as in step 8 of module M00009.
7) Succinate <=> Succinyl-CoA. Reaction R00405 (FLA_4805, FLA_4497), as in step 7 of module M00009.
8) Succinyl-CoA <=> 2-Oxoglutarate. Reaction R01197. No gene is listed for this step.
9) 2-Oxoglutarate <=> Isocitrate. Reaction R00267 (FLA_4323, FLA_6172), as in step 3 of module M00009.
10) Isocitrate <=> cis-Aconitate. Reaction R01900 (FLA_2111, FLA_4285, FLA_1017), as in step 2 of module M00009.
11) cis-Aconitate <=> Citrate. Reaction R01325 (FLA_2111, FLA_4285, FLA_1017), as in step 2 of module M00009.
12) Citrate <=> (3S)-Citryl-CoA. Reaction R01322. No gene is listed for this step.
13) (3S)-Citryl-CoA <=> Oxaloacetate + Acetyl-CoA. Reaction R00354. No gene is listed for this step.

Riboflavin biosynthesis, plants and bacteria, GTP => riboflavin/FMN/FAD (module M00125, partly present):
1) GTP <=> 2,5-Diamino-6-(5-phospho-D-ribosylamino)pyrimidin-4(3H)-one. GTP + 4 H2O <=> Formate + 2,5-Diamino-6-(5-phospho-D-ribosylamino)pyrimidin-4(3H)-one + 2 Orthophosphate (R00425, EC 3.5.4.25). Catalysed by 3,4-dihydroxy 2-butanone 4-phosphate synthase / GTP cyclohydrolase II: FLA_4594.
2) 2,5-Diamino-6-(5-phospho-D-ribosylamino)pyrimidin-4(3H)-one <=> 5-Amino-6-(5'-phosphoribosylamino)uracil. 2,5-Diamino-6-(5-phospho-D-ribosylamino)pyrimidin-4(3H)-one + H2O <=> 5-Amino-6-(5'-phosphoribosylamino)uracil + Ammonia (R03459, EC 3.5.4.26). Catalysed by diaminohydroxyphosphoribosylaminopyrimidine deaminase / 5-amino-6-(5-phosphoribosylamino)uracil reductase: FLA_4437.
3) 5-Amino-6-(5'-phosphoribosylamino)uracil <=> 5-Amino-6-(5'-phospho-D-ribitylamino)uracil. 5-Amino-6-(5'-phospho-D-ribitylamino)uracil + NADP+ <=> 5-Amino-6-(5'-phosphoribosylamino)uracil + NADPH + H+ (R03458, EC 1.1.1.193). Catalysed by diaminohydroxyphosphoribosylaminopyrimidine deaminase / 5-amino-6-(5-phosphoribosylamino)uracil reductase: FLA_4437.
4) 5-Amino-6-(5'-phospho-D-ribitylamino)uracil <=> 5-Amino-6-(1-D-ribitylamino)uracil. Reaction R07280. No gene is listed for this step.
5) New starting compound: D-Ribulose 5-phosphate <=> L-3,4-Dihydroxybutan-2-one 4-phosphate. D-Ribulose 5-phosphate <=> L-3,4-Dihydroxybutan-2-one 4-phosphate + Formate (R07281, EC 4.1.99.12). Catalysed by 3,4-dihydroxy 2-butanone 4-phosphate synthase / GTP cyclohydrolase II: FLA_4594.
6) 5-Amino-6-(1-D-ribitylamino)uracil + L-3,4-Dihydroxybutan-2-one 4-phosphate <=> 6,7-Dimethyl-8-(D-ribityl)lumazine. 5-Amino-6-(1-D-ribitylamino)uracil + L-3,4-Dihydroxybutan-2-one 4-phosphate <=> 6,7-Dimethyl-8-(D-ribityl)lumazine + 2 H2O + Orthophosphate (R04457, EC 2.5.1.78). Catalysed by 6,7-dimethyl-8-ribityllumazine synthase: FLA_4119.
7) 6,7-Dimethyl-8-(D-ribityl)lumazine <=> Riboflavin. 2 6,7-Dimethyl-8-(D-ribityl)lumazine <=> Riboflavin + 5-Amino-6-(1-D-ribitylamino)uracil (R00066, EC 2.5.1.9). Catalysed by riboflavin synthase: FLA_0677.
8) Riboflavin <=> FMN. ATP + Riboflavin <=> ADP + FMN (R00549, EC 2.7.1.26). Catalysed by riboflavin kinase / FMN adenylyltransferase: FLA_1690.
9) FMN <=> FAD. ATP + FMN <=> Diphosphate + FAD (R00161, EC 2.7.7.2). Catalysed by riboflavin kinase / FMN adenylyltransferase: FLA_1690.

C5 isoprenoid biosynthesis, non-mevalonate pathway (module M00096, partly present):
1) D-Glyceraldehyde 3-phosphate + Pyruvate <=> 1-Deoxy-D-xylulose 5-phosphate. Pyruvate + D-Glyceraldehyde 3-phosphate <=> 1-Deoxy-D-xylulose 5-phosphate + CO2 (R05636, EC 2.2.1.7). Catalysed by 1-deoxy-D-xylulose-5-phosphate synthase: FLA_5062.
2) 1-Deoxy-D-xylulose 5-phosphate <=> 2-C-Methyl-D-erythritol 4-phosphate. 2-C-Methyl-D-erythritol 4-phosphate + NADP+ <=> 1-Deoxy-D-xylulose 5-phosphate + NADPH + H+ (R05688, EC 1.1.1.267). Catalysed by 1-deoxy-D-xylulose-5-phosphate reductoisomerase: FLA_0711.
3) 2-C-Methyl-D-erythritol 4-phosphate <=> 4-(Cytidine 5'-diphospho)-2-C-methyl-D-erythritol. Reaction R05633. No gene is listed for this step.
4) 4-(Cytidine 5'-diphospho)-2-C-methyl-D-erythritol <=> 2-Phospho-4-(cytidine 5'-diphospho)-2-C-methyl-D-erythritol. 4-(Cytidine 5'-diphospho)-2-C-methyl-D-erythritol + ATP <=> 2-Phospho-4-(cytidine 5'-diphospho)-2-C-methyl-D-erythritol + ADP (R05634, EC 2.7.1.148). Catalysed by 4-diphosphocytidyl-2-C-methyl-D-erythritol kinase: FLA_0621.
5) 2-Phospho-4-(cytidine 5'-diphospho)-2-C-methyl-D-erythritol <=> 2-C-Methyl-D-erythritol 2,4-cyclodiphosphate. 2-Phospho-4-(cytidine 5'-diphospho)-2-C-methyl-D-erythritol <=> 2-C-Methyl-D-erythritol 2,4-cyclodiphosphate + CMP (R05637, EC 4.6.1.12). Catalysed by 2-C-methyl-D-erythritol 2,4-cyclodiphosphate synthase: FLA_6341.
6) 2-C-Methyl-D-erythritol 2,4-cyclodiphosphate <=> 1-Hydroxy-2-methyl-2-butenyl 4-diphosphate. 2-C-Methyl-D-erythritol 2,4-cyclodiphosphate + 2 Reduced ferredoxin <=> 1-Hydroxy-2-methyl-2-butenyl 4-diphosphate + H2O + 2 Oxidized ferredoxin (R08689, EC 1.17.7.1). Catalysed by (E)-4-hydroxy-3-methylbut-2-enyl-diphosphate synthase: FLA_5258. Alternatively: 1-Hydroxy-2-methyl-2-butenyl 4-diphosphate + H2O + Oxidized flavodoxin <=> 2-C-Methyl-D-erythritol 2,4-cyclodiphosphate + Reduced flavodoxin (R10859, EC 1.17.7.3). Catalysed by (E)-4-hydroxy-3-methylbut-2-enyl-diphosphate synthase: FLA_5258.
7) 1-Hydroxy-2-methyl-2-butenyl 4-diphosphate <=> Isopentenyl diphosphate. 1-Hydroxy-2-methyl-2-butenyl 4-diphosphate + 2 Reduced ferredoxin + 2 H+ <=> Isopentenyl diphosphate + 2 Oxidized ferredoxin + H2O (R05884, EC 1.17.7.4). Catalysed by 4-hydroxy-3-methylbut-2-en-1-yl diphosphate reductase: FLA_3914.
8) Isopentenyl diphosphate <=> Dimethylallyl diphosphate (R01123, EC 5.3.3.2). Catalysed by isopentenyl-diphosphate Delta-isomerase: FLA_6278.

Phenylacetate degradation, phenylaxetate => acetyl-CoA/succinyl-CoA (module M00878, partly present):
1) Phenylacetic acid <=> Phenylacetyl-CoA. Reaction R02539. No gene is listed for this step.
2) Phenylacetyl-CoA <=> 2-(1,2-Epoxy-1,2-dihydrophenyl)acetyl-CoA. Phenylacetyl-CoA + Oxygen + NADPH + H+ <=> 2-(1,2-Epoxy-1,2-dihydrophenyl)acetyl-CoA + H2O + NADP+ (R09838, EC 1.14.13.149). Catalysed by ring-1,2-phenylacetyl-CoA epoxidase subunit PaaA: FLA_5409; ring-1,2-phenylacetyl-CoA epoxidase subunit PaaB: FLA_5408; ring-1,2-phenylacetyl-CoA epoxidase subunit PaaC: FLA_5407; ring-1,2-phenylacetyl-CoA epoxidase subunit PaaD: FLA_5406; ring-1,2-phenylacetyl-CoA epoxidase subunit PaaE: FLA_5363.
3) 2-(1,2-Epoxy-1,2-dihydrophenyl)acetyl-CoA <=> 2-Oxepin-2(3H)-ylideneacetyl-CoA (R09837, EC 5.3.3.18). Catalysed by 2-(1,2-epoxy-1,2-dihydrophenyl)acetyl-CoA isomerase: FLA_5405.
4) 2-Oxepin-2(3H)-ylideneacetyl-CoA <=> 3-Oxo-5,6-dehydrosuberyl-CoA semialdehyde. 2-Oxepin-2(3H)-ylideneacetyl-CoA + H2O <=> 3-Oxo-5,6-dehydrosuberyl-CoA semialdehyde (R09836, EC 3.3.2.12). Catalysed by oxepin-CoA hydrolase / 3-oxo-5,6-dehydrosuberyl-CoA semialdehyde dehydrogenase: FLA_5617.
5) 3-Oxo-5,6-dehydrosuberyl-CoA semialdehyde <=> 3-Oxo-5,6-dehydrosuberyl-CoA. 3-Oxo-5,6-dehydrosuberyl-CoA semialdehyde + NADP+ + H2O <=> 3-Oxo-5,6-dehydrosuberyl-CoA + NADPH + H+ (R09820, EC 1.2.1.91). Catalysed by oxepin-CoA hydrolase / 3-oxo-5,6-dehydrosuberyl-CoA semialdehyde dehydrogenase: FLA_5617.
6) 3-Oxo-5,6-dehydrosuberyl-CoA <=> 5-Carboxy-2-pentenoyl-CoA. 3-Oxo-5,6-dehydrosuberyl-CoA + CoA <=> 5-Carboxy-2-pentenoyl-CoA + Acetyl-CoA (R09839, EC 2.3.1.223). Catalysed by 2-(1,2-epoxy-1,2-dihydrophenyl)acetyl-CoA isomerase: FLA_5405.
7) 5-Carboxy-2-pentenoyl-CoA <=> (3S)-3-Hydroxyadipyl-CoA. Reaction R06942. No gene is listed for this step.
8) (3S)-3-Hydroxyadipyl-CoA <=> 3-Oxoadipyl-CoA. (3S)-3-Hydroxyadipyl-CoA + NAD+ <=> 3-Oxoadipyl-CoA + NADH + H+ (R06941, EC 1.1.1.157). Catalysed by 3-hydroxybutyryl-CoA dehydrogenase: FLA_4435, FLA_5253, FLA_5974.
9) 3-Oxoadipyl-CoA <=> Succinyl-CoA. Succinyl-CoA + Acetyl-CoA <=> CoA + 3-Oxoadipyl-CoA (R00829, EC 2.3.1.16). Catalysed by acetyl-CoA acyltransferase: FLA_6166.

Thiamine biosynthesis, prokaryotes, AIR (+ DXP/tyrosine) => TMP/TPP (module M00127, partly present):
1) Sulfur-carrier protein <=> Adenylyl-[sulfur-carrier protein]. Reaction R07459. No gene is listed for this step.
2) Adenylyl-[sulfur-carrier protein] <=> Thiocarboxy-[sulfur-carrier protein]. Reaction R07461. No gene is listed for this step.
3) New starting compound: L-Tyrosine <=> Iminoglycine. L-Tyrosine + S-Adenosyl-L-methionine + Reduced acceptor <=> Iminoglycine + 4-Cresol + 5'-Deoxyadenosine + L-Methionine + Acceptor (R10246, EC 4.1.99.19). Catalysed by 2-iminoacetate synthase: FLA_5231.
4) 1-Deoxy-D-xylulose 5-phosphate + Iminoglycine + Thiocarboxy-[sulfur-carrier protein] <=> 2-[(2R,5Z)-2-Carboxy-4-methylthiazol-5(2H)-ylidene]ethyl phosphate. 1-Deoxy-D-xylulose 5-phosphate + Iminoglycine + Thiocarboxy-[sulfur-carrier protein] <=> 2-[(2R,5Z)-2-Carboxy-4-methylthiazol-5(2H)-ylidene]ethyl phosphate + Sulfur-carrier protein + 2 H2O (R10247, EC 2.8.1.10). Catalysed by thiazole synthase: FLA_5230.
5) 2-[(2R,5Z)-2-Carboxy-4-methylthiazol-5(2H)-ylidene]ethyl phosphate <=> 2-(2-Carboxy-4-methylthiazol-5-yl)ethyl phosphate. Reaction R09977. No gene is listed for this step.
6) New starting compound: Aminoimidazole ribotide <=> 4-Amino-2-methyl-5-(phosphooxymethyl)pyrimidine. Aminoimidazole ribotide + S-Adenosyl-L-methionine <=> 4-Amino-2-methyl-5-(phosphooxymethyl)pyrimidine + 5'-Deoxyadenosine + L-Methionine + Formate + CO (R03472, EC 4.1.99.17). Catalysed by phosphomethylpyrimidine synthase: FLA_5227.
7) 4-Amino-2-methyl-5-(phosphooxymethyl)pyrimidine <=> 4-Amino-5-hydroxymethyl-2-methylpyrimidine diphosphate. Reaction R04509 (FLA_1146), as in step 3 of module M00899.
8) 4-Amino-5-hydroxymethyl-2-methylpyrimidine diphosphate + 2-(2-Carboxy-4-methylthiazol-5-yl)ethyl phosphate <=> Thiamin monophosphate. 4-Amino-5-hydroxymethyl-2-methylpyrimidine diphosphate + 2-(2-Carboxy-4-methylthiazol-5-yl)ethyl phosphate <=> Thiamin monophosphate + Diphosphate + CO2 (R10712, EC 2.5.1.3). Catalysed by thiamine-phosphate pyrophosphorylase: FLA_1145, FLA_5228, FLA_5229.
9) Thiamin monophosphate <=> Thiamin diphosphate. ATP + Thiamin monophosphate <=> ADP + Thiamin diphosphate (R00617, EC 2.7.4.16). Catalysed by thiamine-monophosphate kinase: FLA_5698.

De novo pyrimidine biosynthesis, glutamine (+ PRPP) => UMP (module M00051, partly present):
1) L-Glutamine <=> Carbamoyl phosphate. 2 ATP + L-Glutamine + HCO3- + H2O <=> 2 ADP + Orthophosphate + L-Glutamate + Carbamoyl phosphate (R00575, EC 6.3.5.5). Catalysed by carbamoyl-phosphate synthase large subunit: FLA_5984, FLA_6162; carbamoyl-phosphate synthase small subunit: FLA_1258.
2) Carbamoyl phosphate <=> N-Carbamoyl-L-aspartate. Carbamoyl phosphate + L-Aspartate <=> Orthophosphate + N-Carbamoyl-L-aspartate (R01397, EC 2.1.3.2). Catalysed by aspartate carbamoyltransferase catalytic subunit: FLA_4138.
3) N-Carbamoyl-L-aspartate <=> (S)-Dihydroorotate. (S)-Dihydroorotate + H2O <=> N-Carbamoyl-L-aspartate (R01993, EC 3.5.2.3). Catalysed by dihydroorotase: FLA_2284, FLA_6379.
4) (S)-Dihydroorotate <=> Orotate. (S)-Dihydroorotate + Quinone <=> Orotate + Hydroquinone (R01868, EC 1.3.5.2). Catalysed by dihydroorotate dehydrogenase: FLA_6165.
5) Orotate + 5-Phospho-alpha-D-ribose 1-diphosphate <=> Orotidine 5'-phosphate. Orotidine 5'-phosphate + Diphosphate <=> Orotate + 5-Phospho-alpha-D-ribose 1-diphosphate (R01870, EC 2.4.2.10). Catalysed by orotate phosphoribosyltransferase: FLA_2546.
6) Orotidine 5'-phosphate <=> UMP. Orotidine 5'-phosphate <=> UMP + CO2 (R00965, EC 4.1.1.23). Catalysed by orotidine-5'-phosphate decarboxylase: FLA_4432.

Arginine biosynthesis, glutamate => acetylcitrulline => arginine (module M00845, partly present):
1) L-Glutamate <=> N-Acetyl-L-glutamate. Reaction R00259. No gene is listed for this step.
2) N-Acetyl-L-glutamate <=> N-Acetyl-L-glutamate 5-phosphate. ATP + N-Acetyl-L-glutamate <=> ADP + N-Acetyl-L-glutamate 5-phosphate (R02649, EC 2.7.2.8). Catalysed by acetylglutamate kinase: FLA_5676.
3) N-Acetyl-L-glutamate 5-phosphate <=> N-Acetyl-L-glutamate 5-semialdehyde. N-Acetyl-L-glutamate 5-semialdehyde + Orthophosphate + NADP+ <=> N-Acetyl-L-glutamate 5-phosphate + NADPH + H+ (R03443, EC 1.2.1.38). Catalysed by N-acetyl-gamma-glutamyl-phosphate reductase: FLA_5679.
4) N-Acetyl-L-glutamate 5-semialdehyde <=> N-Acetylornithine. N-Acetylornithine + 2-Oxoglutarate <=> N-Acetyl-L-glutamate 5-semialdehyde + L-Glutamate (R02283, EC 2.6.1.11). Catalysed by acetylornithine/N-succinyldiaminopimelate aminotransferase: FLA_5678.
5) N-Acetylornithine + Carbamoyl phosphate <=> N-Acetyl-L-citrulline. Reaction R07245. No gene is listed for this step.
6) N-Acetyl-L-citrulline <=> L-Citrulline. N-Acetyl-L-citrulline + H2O <=> Acetate + L-Citrulline (R09107, EC 3.5.1.16). Catalysed by acetylornithine deacetylase: FLA_5675.
7) L-Citrulline + L-Aspartate <=> N-(L-Arginino)succinate. ATP + L-Citrulline + L-Aspartate <=> AMP + Diphosphate + N-(L-Arginino)succinate (R01954, EC 6.3.4.5). Catalysed by argininosuccinate synthase: FLA_5680.
8) N-(L-Arginino)succinate <=> L-Arginine + Fumarate. N-(L-Arginino)succinate <=> Fumarate + L-Arginine (R01086, EC 4.3.2.1). Catalysed by argininosuccinate lyase: FLA_5674.

PreQ1 biosynthesis, GTP => 7-Aminomethyl-7-deazaguanine (module M00988, partly present):
1) GTP <=> Formamidopyrimidine nucleoside triphosphate. Reaction R00428 (FLA_0164), as in step 1 of module M00126.
2) Formamidopyrimidine nucleoside triphosphate <=> 2,5-Diaminopyrimidine nucleoside triphosphate. Reaction R05046 (FLA_0164), as in step 2 of module M00126.
3) 2,5-Diaminopyrimidine nucleoside triphosphate <=> 2,5-Diamino-6-(5'-triphosphoryl-3',4'-trihydroxy-2'-oxopentyl)-amino-4-oxopyrimidine. Reaction R05048 (FLA_0164), as in step 3 of module M00126.
4) 2,5-Diamino-6-(5'-triphosphoryl-3',4'-trihydroxy-2'-oxopentyl)-amino-4-oxopyrimidine <=> 7,8-Dihydroneopterin 3'-triphosphate. Reaction R04639 (FLA_0164), as in step 4 of module M00126.
5) 7,8-Dihydroneopterin 3'-triphosphate <=> 6-Carboxy-5,6,7,8-tetrahydropterin. 7,8-Dihydroneopterin 3'-triphosphate + H2O <=> 6-Carboxy-5,6,7,8-tetrahydropterin + Acetaldehyde + Triphosphate (R09959, EC 4.1.2.50). Catalysed by 6-pyruvoyltetrahydropterin/6-carboxytetrahydropterin synthase: FLA_0162, FLA_0163.
6) 6-Carboxy-5,6,7,8-tetrahydropterin <=> 7-Carboxy-7-carbaguanine. 6-Carboxy-5,6,7,8-tetrahydropterin <=> 7-Carboxy-7-carbaguanine + Ammonia (R10002, EC 4.3.99.3). Catalysed by 7-carboxy-7-deazaguanine synthase: FLA_4795.
7) 7-Carboxy-7-carbaguanine <=> 7-Cyano-7-carbaguanine. Reaction R09978. No gene is listed for this step.
8) 7-Cyano-7-carbaguanine <=> 7-Aminomethyl-7-carbaguanine. Reaction R07605. No gene is listed for this step.

Shikimate pathway, phosphoenolpyruvate + erythrose-4P => chorismate (module M00022, partly present):
1) Phosphoenolpyruvate + D-Erythrose 4-phosphate <=> 2-Dehydro-3-deoxy-D-arabino-heptonate 7-phosphate. Reaction R01826. No gene is listed for this step.
2) 2-Dehydro-3-deoxy-D-arabino-heptonate 7-phosphate <=> 3-Dehydroquinate. 2-Dehydro-3-deoxy-D-arabino-heptonate 7-phosphate <=> 3-Dehydroquinate + Orthophosphate (R03083, EC 4.2.3.4). Catalysed by 3-dehydroquinate synthase: FLA_4509.
3) 3-Dehydroquinate <=> 3-Dehydroshikimate. 3-Dehydroquinate <=> 3-Dehydroshikimate + H2O (R03084, EC 4.2.1.10). Catalysed by 3-dehydroquinate dehydratase II: FLA_1066.
4) 3-Dehydroshikimate <=> Shikimate. Reaction R02413. No gene is listed for this step.
5) Shikimate <=> Shikimate 3-phosphate. ATP + Shikimate <=> ADP + Shikimate 3-phosphate (R02412, EC 2.7.1.71). Catalysed by shikimate kinase: FLA_4430.
6) Shikimate 3-phosphate <=> 5-O-(1-Carboxyvinyl)-3-phosphoshikimate. Phosphoenolpyruvate + Shikimate 3-phosphate <=> Orthophosphate + 5-O-(1-Carboxyvinyl)-3-phosphoshikimate (R03460, EC 2.5.1.19). Catalysed by 3-phosphoshikimate 1-carboxyvinyltransferase: FLA_4508.
7) 5-O-(1-Carboxyvinyl)-3-phosphoshikimate <=> Chorismate. 5-O-(1-Carboxyvinyl)-3-phosphoshikimate <=> Chorismate + Orthophosphate (R01714, EC 4.2.3.5). Catalysed by chorismate synthase: FLA_4507.

Trehalose biosynthesis, D-glucose-1P => trehalose (module M00565, partly present):
1) D-Glucose 1-phosphate <=> ADP-glucose. Reaction R00948 (FLA_4141), as in step 3 of module M00854.
2) ADP-glucose <=> Amylose. Reaction R02421 (FLA_1227, FLA_4142), as in step 4 of module M00854.
3) Amylose <=> Starch. Reaction R02110 (FLA_3909), as in step 5 of module M00854.
4) Starch <=> Maltodextrin. Reaction R11261. No gene is listed for this step.
5) Maltodextrin <=> 1-alpha-D-[(1->4)-alpha-D-Glucosyl](n-1)-alpha-D-glucopyranoside (R01824, EC 5.4.99.15). Catalysed by (1->4)-alpha-D-glucan 1-alpha-D-glucosylmutase: FLA_4936.
